One subsystem of 16bestgem Thalassiosira pseudonana, a genome-scale metabolic model of Thalassiosira pseudonana: 3 reactions and 5 genes.

reaction | equation | compartment | EC | gene rule | PMID
3'-phosphoadenylyl-sulfate:chondroitin 4'-sulfotransferase | chondroitin-[core protein] + 3'-phosphoadenylyl-sulfate → a [chondroitin-sulfate] containing 4-O-sulfo-N-acetylgalactosamine + adenosine 3',5'-bisphosphate + H+ | cytosol | - | THAPS_23605 | -
3'-phosphoadenylyl-sulfate:[dermatan]-4-O-sulfo-N-acetyl-D-galactosamine 6-O-sulfotransferase | a [chondroitin-sulfate] containing 4-O-sulfo-N-acetylgalactosamine + 3'-phosphoadenylyl-sulfate → H+ + a [chondroitin-sulfate] containing 4,6-di-O-sulfo-N-acetyl-D-galactosamine + adenosine 3',5'-bisphosphate | cytosol | - | THAPS_23605 | -
3'-phosphoadenosine 5'-phosphosulfate (PAPS):chondroitin sulfate sulfotransferase | 3'-phosphoadenylyl-sulfate + chondroitin-[core protein] → adenosine 3',5'-bisphosphate + a [chondroitin-sulfate] containing 6-O-sulfo-N-acetylgalactosamine + H+ | cytosol | - | (THAPSDRAFT_11617 and THAPSDRAFT_11618) or (THAPSDRAFT_11656 and THAPSDRAFT_8877) | -

Subsystem: chondroitin sulfate biosynthesis